One subsystem of SRR9221955.asm1 (Gibbons-Lab/2021_microbiome_course_data), a genome-scale metabolic model of an organism or community that the file does not name: 15 reactions and 21 genes.
The model file names no subsystems; reactions are grouped by the subsystem or pathway that their identifiers have in BiGG, VMH, KEGG or MetaCyc, so a group may be only a fragment of its pathway.

1. Acetate kinase, EC 2.7.2.1, 2.7.2.15
   Acetate + ATP <=> Acetyl phosphate + ADP  (cytosol)
   Genes: k79_169_8
   Rhea 11352, 11353; KEGG R00315; MetaNetX MNXR95269

2. Phosphotransacetylase, EC 2.3.1.8
   Acetyl-CoA + Phosphate <=> Acetyl phosphate + CoA  (cytosol)
   Genes: k79_118_16 or k79_70_59
   Rhea 19521, 19522; KEGG R00230; MetaNetX MNXR103319

3. Alcohol dehydrogenase (L-lactaldehyde), EC 1.1.1.21, 1.1.1.6, 1.1.1.78
   L-Lactaldehyde + NAD+ <=> H+ + Methylglyoxal + NADH  (cytosol)
   Genes: k79_133_7
   KEGG R02531, R10715; MetaNetX MNXR95715

4. PANO
   H2O + Methylglyoxal + NAD+ => 2 H+ + NADH + Pyruvate  (cytosol)
   Genes: k79_56_101

5. D-lactate dehydrogenase, EC 1.1.1.28
   D-Lactate + NAD+ <=> H+ + NADH + Pyruvate  (cytosol)
   Genes: k79_133_3
   Rhea 16369, 16370; KEGG R00704; MetaNetX MNXR101037

6. Pyruvate formate lyase, EC 2.3.1.54
   CoA + Pyruvate => Acetyl-CoA + Formate  (cytosol)
   Genes: k79_179_82 or k79_70_46 or k79_70_47 or (k79_70_46 and k79_70_47)
   Rhea 11844, 11845; KEGG R00212; MetaNetX MNXR102514

7. Acetaldehyde dehydrogenase (acetylating), EC 1.2.1.10
   Acetaldehyde + CoA + NAD+ <=> Acetyl-CoA + H+ + NADH  (cytosol)
   Genes: k79_177_17 or k79_74_28 or k79_87_81
   Rhea 23288, 23289; KEGG R00228; MetaNetX MNXR95210

8. Succinyl-CoA:acetate CoA transferase, EC 2.8.3.18
   Acetate + Succinyl-CoA <=> Acetyl-CoA + Succinate  (cytosol)
   Rhea 35711, 35712; KEGG R10343; MetaNetX MNXR104636

9. Pyruvate flavodoxin oxidoreductase, EC 1.2.7.-, 1.2.7.1
   CoA + Flavodoxin (oxidized) - obsolete + H+ + Pyruvate => Acetyl-CoA + CO2 + Flavodoxin (reduced) - obsolete  (cytosol)
   Genes: k79_80_12
   KEGG R10866; MetaNetX MNXR102515

10. Aldose reductase (acetol)
   Acetol cytosol + H+ + NADPH => (S)-Propane-1,2-diol + NADP+  (cytosol)
   Genes: k79_177_17 or k79_184_9 or k79_76_10
   MetaNetX MNXR95789

11. Lactate racemase, EC 5.1.2.1
   L-Lactate <=> D-Lactate  (cytosol)
   Genes: k79_110_55
   Rhea 10960, 10961; KEGG R01450; MetaNetX MNXR101281

12. Sodium transport out via ABC system, EC 3.6.3.15, 3.6.3.7
   ATP [cytosol] + H2O [cytosol] + Sodium [cytosol] => ADP [cytosol] + H+ [cytosol] + Sodium [extracellular space] + Phosphate [cytosol]
   Genes: k79_126_51 or k79_168_18
   Rhea 14633, 14634; MetaNetX MNXR101802

13. Oxaloacetate decarboxylase, EC 1.1.1.38, 1.1.1.40, 4.1.1.3
   H+ + Oxaloacetate => CO2 + Pyruvate  (cytosol)
   Genes: k79_103_17 or k79_118_16
   Rhea 15641, 15642; KEGG R00217; MetaNetX MNXR102097

14. Alcohol dehydrogenase  reverse rxn  acetaldehyde   ethanol, EC 1.1.1.1, 1.1.1.71
   Acetaldehyde + H+ + NADH <=> Ethanol + NAD+  (cytosol)
   Genes: k79_134_22
   Rhea 25290, 25291; KEGG R00754; MetaNetX MNXR95725

15. Alcohol dehydrogenase (ethanol), EC 1.1.1.1, 1.1.1.71
   Ethanol + NAD+ <=> Acetaldehyde + H+ + NADH  (cytosol)
   Genes: k79_134_22 or k79_177_17 or k79_56_30 or k79_74_28 or k79_87_81
   Rhea 25290, 25291; KEGG R00754; MetaNetX MNXR95725

Genes: k79_177_17, k79_74_28, k79_87_81, k79_169_8, k79_133_7, k79_134_22, k79_56_30, k79_184_9, k79_76_10, k79_133_3, k79_110_55, k79_126_51, k79_168_18, k79_103_17, k79_118_16, k79_56_101, k79_179_82, k79_70_46, k79_70_47, k79_80_12, k79_70_59

Subsystem: Pyruvate metabolism